Purine metabolism in Lachnospiraceae bacterium UBA4631 (metagenomic species pangenome msp_2005)
Subsystem of Gut microbiome atlas model msp_2005, a genome-scale metabolic model of Lachnospiraceae bacterium UBA4631 (metagenomic species pangenome msp_2005). It holds 53 reactions.
The model file names no subsystems; reactions are grouped by the subsystem or pathway that their identifiers have in BiGG, VMH, KEGG or MetaCyc, so a group may be only a fragment of its pathway.

1. ATP phosphohydrolase (protein-secreting) (rxn00062), EC 3.6.1.3, 3.6.1.5, 3.6.1.8, 3.6.1.15, 3.6.3.1, 3.6.3.2, 3.6.3.3, 3.6.3.4, 3.6.3.5, 3.6.3.6, 3.6.3.7, 3.6.3.8, 3.6.3.9, 3.6.3.10, 3.6.3.11, 3.6.3.12, 3.6.3.14, 3.6.3.15, 3.6.3.16, 3.6.3.17, 3.6.3.18, 3.6.3.19, 3.6.3.20, 3.6.3.21, 3.6.3.22, 3.6.3.23, 3.6.3.24, 3.6.3.25, 3.6.3.26, 3.6.3.27, 3.6.3.28, 3.6.3.29, 3.6.3.30, 3.6.3.31, 3.6.3.32, 3.6.3.33, 3.6.3.34, 3.6.3.35, 3.6.3.36, 3.6.3.37, 3.6.3.38, 3.6.3.39, 3.6.3.40, 3.6.3.41, 3.6.3.42, 3.6.3.43, 3.6.3.44, 3.6.3.46, 3.6.3.47, 3.6.3.48, 3.6.3.49, 3.6.3.50, 3.6.3.51, 3.6.3.52, 3.6.3.53, 3.6.4.1, 3.6.4.2, 3.6.4.3, 3.6.4.4, 3.6.4.5, 3.6.4.6, 3.6.4.7, 3.6.4.8, 3.6.4.9, 3.6.4.10, 3.6.4.11, 3.6.1.-
   H2O + ATP → ADP + Phosphate + H+  (cytosol)

2. ATP pyrophosphate-lyase (cyclizing) (rxn00065), EC 4.6.1.1
   ATP → PPi + cAMP  (cytosol)

3. ATP:AMP phosphotransferase (rxn00097), EC 2.7.4.3
   ATP + AMP ⇌ 2 ADP  (cytosol)

4. Urea amidohydrolase (rxn00101), EC 3.5.1.5
   H2O + 2 H+ + Urea → CO2 + 2 NH3  (cytosol)

5. AMP phosphoribohydrolase (rxn00131), EC 3.2.2.4
   H2O + AMP ⇌ ribose-5-phosphate + Adenine  (cytosol)

6. AMP:pyrophosphate phosphoribosyltransferase (rxn00139), EC 2.4.2.7, 2.4.2.8
   PRPP + Adenine → PPi + AMP  (cytosol)

7. Adenosine 5'-monophosphate phosphohydrolase (rxn00132), EC 3.1.3.5, 3.1.3.5
   H2O + AMP → Phosphate + H+ + Adenosine  (cytosol)

8. P1,P4-Bis(5'-adenosyl) tetraphosphate nucleotidohydrolase (rxn00133), EC 3.6.1.17
   H2O + AppppA → ATP + AMP  (cytosol)

9. Guanosine 5'-triphosphate pyrophosphohydrolase (rxn00301), EC 3.6.1.8, 3.6.1.19
   H2O + GTP → PPi + GMP  (cytosol)

10. ATP:(d)GMP phosphotransferase (rxn00239), EC 2.7.4.8
   ATP + GMP ⇌ ADP + GDP  (cytosol)

11. Guanosine 5'-monophosphate phosphohydrolase (rxn00913), EC 3.1.3.5, 3.1.3.5
   H2O + GMP → Phosphate + H+ + Guanosine  (cytosol)

12. guanosine:orthophosphate ribosyltransferase (rxn01548), EC 2.4.2.1, 2.4.2.15
   Phosphate + H+ + Guanosine ⇌ Guanine + Ribose 1-phosphate  (cytosol)

13. GMP:pyrophosphate phosphoribosyltransferase (rxn00915), EC 2.4.2.7, 2.4.2.8, 2.4.2.22
   PRPP + Guanine → PPi + GMP  (cytosol)

14. Deoxyguanosine:orthophosphate ribosyltransferase (rxn01446), EC 2.4.2.1, 2.4.2.4
   Phosphate + H+ + Deoxyguanosine ⇌ Guanine + deoxyribose-1-phosphate  (cytosol)

15. ATP:GTP 3'-pyrophosphotransferase (rxn00303), EC 2.7.6.5
   ATP + GTP → AMP + Guanosine 5'-triphosphate,3'-diphosphate  (cytosol)

16. Guanosine 3'-diphosphate 5'-triphosphate 5'-phosphohydrolase (rxn02449), EC 3.6.1.11, 3.6.1.40
   H2O + Guanosine 5'-triphosphate,3'-diphosphate → Phosphate + H+ + Guanosine 3',5'-bis(diphosphate)  (cytosol)

17. Guanosine-3',5'-bis(diphosphate) 3'-pyrophosphohydrolase (rxn00242), EC 3.1.7.2
   H2O + Guanosine 3',5'-bis(diphosphate) → PPi + GDP  (cytosol)

18. GTP pyrophosphate-lyase (cyclizing) (rxn00307), EC 4.6.1.1, 4.6.1.2
   GTP → PPi + cGMP  (cytosol)

19. ATP:sulfate adenylyltransferase (rxn00379), EC 2.7.7.4
   ATP + Sulfate + H+ → PPi + APS  (cytosol)

20. ATP:adenylylsulfate 3'-phosphotransferase (rxn00361), EC 2.7.1.25
   ATP + APS → ADP + 3-phosphoadenylylsulfate  (cytosol)

21. Inosine 5'-triphosphate pyrophosphohydrolase (rxn00514), EC 3.6.1.8, 3.6.1.19
   H2O + ITP → PPi + IMP  (cytosol)

22. Inosine 5'-monophosphate phosphohydrolase (rxn00831), EC 3.1.3.5, 3.1.3.5
   H2O + IMP → Phosphate + H+ + Inosine  (cytosol)

23. IMP 1,2-hydrolase (decyclizing) (rxn00832), EC 3.5.4.10
   H2O + IMP ⇌ FAICAR  (cytosol)

24. IMP:NAD+ oxidoreductase (rxn00834), EC 1.1.1.205
   H2O + NAD + IMP ⇌ NADH + H+ + XMP  (cytosol)

25. Xanthosine-5'-phosphate:L-glutamine amido-ligase (AMP-forming) (rxn00917), EC 6.3.5.2
   H2O + ATP + L-Glutamine + XMP → PPi + AMP + L-Glutamate + H+ + GMP  (cytosol)

26. Xanthosine 5'-phosphate phosphohydrolase (rxn01961), EC 3.1.3.5, 3.1.3.5
   H2O + XMP → Phosphate + H+ + Xanthosine  (cytosol)

27. IMP:L-aspartate ligase (GDP-forming) (rxn00838), EC 6.3.4.4
   GTP + L-Aspartate + IMP ⇌ Phosphate + GDP + 2 H+ + Adenylosuccinate  (cytosol)

28. N6-(1,2-Dicarboxyethyl)AMP AMP-lyase (rxn00800), EC 4.3.2.2
   Adenylosuccinate ⇌ AMP + Fumarate  (cytosol)

29. 1-(5'-Phosphoribosyl)-5-amino-4-(N-succinocarboxamide)-imidazole (rxn03136), EC 4.3.2.2
   SAICAR ⇌ Fumarate + AICAR  (cytosol)

30. 10-Formyltetrahydrofolate:5'-phosphoribosyl-5-amino-4- (rxn03137), EC 2.1.2.3
   10-Formyltetrahydrofolate + AICAR → Tetrahydrofolate + FAICAR  (cytosol)

31. ADPribose ribophosphohydrolase (rxn00775), EC 3.6.1.13
   H2O + ADPribose → AMP + ribose-5-phosphate  (cytosol)

32. 5-Phosphoribosylamine:pyrophosphate phosphoribosyltransferase (rxn00790), EC 2.4.2.14
   H2O + L-Glutamine + PRPP → PPi + L-Glutamate + 5-Phosphoribosylamine  (cytosol)

33. 5-Phospho-D-ribosylamine:glycine ligase (ADP-forming) (rxn02895), EC 6.3.4.13
   ATP + Glycine + 5-Phosphoribosylamine → ADP + Phosphate + H+ + GAR  (cytosol)

34. 10-Formyltetrahydrofolate:5'-phosphoribosylglycinamide (rxn03004), EC 2.1.2.2
   10-Formyltetrahydrofolate + GAR → H+ + Tetrahydrofolate + N-Formyl-GAR  (cytosol)

35. 5'-Phosphoribosylformylglycinamide:L-glutamine amido-ligase (rxn03084), EC 6.3.5.3
   H2O + ATP + L-Glutamine + N-Formyl-GAR → ADP + Phosphate + L-Glutamate + H+ + 5'-Phosphoribosylformylglycinamidine  (cytosol)

36. 2-(Formamido)-N1-(5-phosphoribosyl)acetamidine cyclo-ligase (rxn02937), EC 6.3.3.1
   ATP + 5'-Phosphoribosylformylglycinamidine ⇌ ADP + Phosphate + H+ + AIR  (cytosol)

37. IMP:pyrophosphate phosphoribosyltransferase (rxn00836), EC 2.4.2.8
   PRPP + HYXN → PPi + IMP  (cytosol)

38. P1,P4-Bis(5'-nucleosyl)-tetraphosphate nucleotidohydrolase (rxn00918), EC 3.6.1.17
   H2O + GppppG → GTP + GMP  (cytosol)

39. XMP:pyrophosphate phosphoribosyltransferase (rxn01544), EC 2.4.2.22, 2.4.2.8
   PRPP + XAN → PPi + XMP  (cytosol)

40. P1,P4-Bis(5'-nucleosyl)-tetraphosphate nucleotidohydrolase (rxn02020), EC 3.6.1.17
   H2O + XppppX → XMP + XTP  (cytosol)

41. XTP pyrophosphohydrolase (rxn01962), EC 3.6.1.19
   H2O + XTP → PPi + XMP  (cytosol)

42. 2'-Deoxyinosine-5'-triphosphate pyrophosphohydrolase (rxn02518), EC 3.6.1.19
   H2O + dITP → PPi + dIMP  (cytosol)

43. 2',3'-Cyclic AMP 3'-nucleotidohydrolase (rxn02521), EC 3.1.4.16
   H2O + 2',3'-Cyclic AMP → 3'-AMP  (cytosol)

44. 3'-Adenosine monophosphate phosphohydrolase (rxn01139), EC 3.1.3.6
   H2O + 3'-AMP → Phosphate + H+ + Adenosine  (cytosol)

45. 1-(5-Phosphoribosyl)-5-amino-4-carboxyimidazole:L-aspartate ligase (rxn03147), EC 6.3.2.6
   ATP + L-Aspartate + 5'-Phosphoribosyl-4-carboxy-5-aminoimidazole → ADP + Phosphate + 2 H+ + SAICAR  (cytosol)

46. 2',3'-Cyclic GMP 3'-nucleotidohydrolase (rxn03483), EC 3.1.4.16
   H2O + 2',3'-Cyclic GMP → Gp  (cytosol)

47. Guanosine 3'-phosphate phosphohydrolase (rxn01549), EC 3.1.3.6
   H2O + Gp → Phosphate + H+ + Guanosine  (cytosol)

48. 5-carboxyamino-1-(5-phospho-D-ribosyl)imidazole carboxymutase (rxn05115), EC 5.4.99.18
   5'-Phosphoribosyl-4-carboxy-5-aminoimidazole → H+ + 5-phosphoribosyl-5-carboxyaminoimidazole  (cytosol)

49. Ribonucleotide reductase: GTP (rxn05234), EC 1.17.4.2
   GTP + trdrd → H2O + dGTP + trdox  (cytosol)

50. 2'-Deoxyguanosine 5'-triphosphate pyrophosphohydrolase (rxn01351), EC 3.6.1.19
   H2O + dGTP → PPi + dGMP  (cytosol)

51. 2'-Deoxyguanosine 5'-monophosphate phosphohydrolase (rxn01445), EC 3.1.3.5, 3.1.3.5
   H2O + dGMP → Phosphate + H+ + Deoxyguanosine  (cytosol)

52. dGTP triphosphohydrolase (rxn01352), EC 3.1.5.1
   H+ + Deoxyguanosine + Triphosphate → H2O + dGTP  (cytosol)

53. ATP:(d)GMP phosphotransferase (rxn01509), EC 2.7.4.12, 2.7.4.8
   ATP + dGMP ⇌ ADP + dGDP  (cytosol)